Sulfur relay system - Staphylococcus aureus subsp. aureus ST228/18583 (MRSA)
KEGG pathway sauy04122
Organism: Staphylococcus aureus subsp. aureus ST228/18583 (MRSA) (Prokaryotes > Bacteria > Bacilli > Staphylococcus)
Projected from a reference pathway through KEGG orthologs, so not all of it need apply to this organism.
Class: Genetic Information Processing > Folding, sorting and degradation

Ubiquitin and ubiquitin-like proteins (Ubls) are signalling messengers that control many cellular functions, such as cell proliferation, apoptosis, and DNA repair. It is suggested that Ub-protein modification evolved from prokaryotic sulfurtransfer systems. Molybdenum cofactor (Moco) and thiamin are sulfur-containing cofactors whose biosynthesis includes a key sulfur transfer step that uses unique sulfur carrier proteins, MoaD and ThiS. Ubiquitin, MoaD, and ThiS are all structurally related proteins whose C-termini are activated through adenylation by homologous E1-like enzymes. s2T biosynthesis may share similar chemistry with Moco and thiamin synthesis. In Saccharomyces cerevisiae, Urm1 and Uba4 function as part of a ubl protein conjugation system, though they have sequence homology to bacterial sulfur-transfer enzymes and the ability to function in sulfur transfer.

## Interactions and regulation (reference wiring, genes placed by orthology)
* Key: -> activation, -| inhibition, => induced expression, =| repressed expression, --- binding, -+- dissociation, ..> indirect effect, -/- lost interaction, ... state change.
* SAI8T7_1011800 [iscS]/SAI8T7_1012550 [iscS] -> moeB
* SAI8T7_1011800 [iscS]/SAI8T7_1012550 [iscS] -> thiI

## Genes
* SAI8T7_1011800: Iron-sulfur cofactor synthesis protein homolog [K04487; EC 2.8.1.7]
* SAI8T7_1012550: Aminotransferase class V [K04487; EC 2.8.1.7]
* mnmA (SAI8T7_1011790): tRNA-specific=2-thiouridylase MnmA [K00566; EC 2.8.1.13]
* moaA (SAI8T7_1016710): Molybdenum cofactor biosynthesis protein A [K03639; EC 4.1.99.22]
* moeB (SAI8T7_1016770): Molybdopterin biosynthesis protein [K21029; EC 2.7.7.80]
* moaC (SAI8T7_1016750): Molybdenum cofactor biosynthesis protein C [K03637; EC 4.6.1.17]
* moaB (SAI8T7_1016760): Molybdenum cofactor biosynthesis protein B [K03638; EC 2.7.7.75]
* thiI (SAI8T7_1012540): Probable tRNA sulfurtransferase [K03151; EC 2.8.1.4]
